A KEGG organism pathway
Organism: Rhodopseudomonas palustris CGA009 (Prokaryotes > Bacteria > Alphaproteobacteria > Rhodopseudomonas)
Derived from the reference map by orthology, which does not show that the pathway is active here.

Genes:
dnaQ (TX73_001565): DNA polymerase III subunit epsilon [K02342; EC 2.7.7.7]
dnaE (TX73_015150): DNA polymerase III subunit alpha [K02337; EC 2.7.7.7]
TX73_003185: DNA polymerase III subunit gamma/tau [K02343; EC 2.7.7.7]
TX73_014380: DNA polymerase III subunit delta' [K02341; EC 2.7.7.7]
holA (TX73_001505): DNA polymerase III subunit delta [K02340; EC 2.7.7.7]
TX73_015825: DNA polymerase III subunit chi [K02339; EC 2.7.7.7]
dnaN (TX73_000010): DNA polymerase III subunit beta [K02338; EC 2.7.7.7]
TX73_015955: replicative DNA helicase [K02314; EC 5.6.2.3]
dnaG (TX73_006605): DNA primase [K02316; EC 2.7.7.101]
TX73_014570: single-stranded DNA-binding protein [K03111]
rnhA (TX73_022115): ribonuclease HI [K03469; EC 3.1.26.4]
TX73_005315: ribonuclease HII [K03470; EC 3.1.26.4]
polA (TX73_024545): DNA polymerase I [K02335; EC 2.7.7.7]
ligA (TX73_018230): NAD-dependent DNA ligase LigA [K01972; EC 6.5.1.2]

The pathway described above: DNA replication - Rhodopseudomonas palustris CGA009
KEGG pathway rpa03030
Class: Genetic Information Processing > Replication and repair

A complex network of interacting proteins and enzymes is required for DNA replication. Generally, DNA replication follows a multistep enzymatic pathway. At the DNA replication fork, a DNA helicase (DnaB or MCM complex) precedes the DNA synthetic machinery and unwinds the duplex parental DNA in cooperation with the SSB or RPA. On the leading strand, replication occurs continuously in a 5 to 3 direction, whereas on the lagging strand, DNA replication occurs discontinuously by synthesis and joining of short Okazaki fragments. In prokaryotes, the leading strand replication apparatus consists of a DNA polymerase (pol III core), a sliding clamp (beta), and a clamp loader (gamma delta complex). The DNA primase (DnaG) is needed to form RNA primers. Normally, during replication of the lagging-strand DNA template, an RNA primer is removed either by an RNase H or by the 5 to 3 exonuclease activity of DNA pol I, and the DNA ligase joins the Okazaki fragments. In eukaryotes, three DNA polymerases (alpha, delta, and epsilon) have been identified. DNA primase forms a permanent complex with DNA polymerase alpha. PCNA and RFC function as a clamp and a clamp loader. FEN 1 and RNase H1 remove the RNA from the Okazaki fragments and DNA ligase I joins the DNA.
